TequiWA (maureencarey/paradigm): Pentose phosphate pathway
Organism: an organism or community that the file does not name
7 reactions and 4 genes.
The model file names no subsystems; reactions are grouped by the subsystem or pathway that their identifiers have in BiGG, VMH, KEGG or MetaCyc, so a group may be only a fragment of its pathway.

- Alpha-D-Ribose 5-phosphate -> D-Ribulose 5-phosphate in the cytosol. Ribose-5-phosphate isomerase (EC 5.3.1.6), encoded by BEWA_053800-t26_1-p1.
- D-Glucose 6-phosphate + NADP+ -> 6-phospho-D-glucono-1,5-lactone + H+ + NADPH in the cytosol. Glucose 6-phosphate dehydrogenase (EC 1.1.1.49, 1.1.1.363), encoded by BEWA_012440-t26_1-p1.
- 6-Phospho-D-gluconate + NADP+ -> CO2 + NADPH + D-Ribulose 5-phosphate in the cytosol. Phosphogluconate dehydrogenase (EC 1.1.1.44, 1.1.1.351), encoded by BEWA_032630-t26_1-p1.
- ATP + Sedoheptulose 7-phosphate -> ADP + H+ + Sedoheptulose 1,7-bisphosphate in the cytosol. Phosphofructokinase (s7p) (EC 2.7.1.11), encoded by BEWA_023820-t26_1-p1.
- Beta D glucose 6 phosphate + NADP+ -> 6-phospho-D-glucono-1,5-lactone + H+ + NADPH in the cytosol. Beta-D-Glucose-6-phosphate NADP+ 1-oxoreductase (EC 1.1.1.49, 1.1.1.363), encoded by BEWA_012440-t26_1-p1.
- 3 6-Phospho-D-gluconate + 3 NADP+ -> 3 CO2 + 3 NADPH + 3 D-Ribulose 5-phosphate in the cytosol. Phosphogluconate Dehydrogenase, no gene assigned.
- Alpha-D-glucose 6 phosphate + NADP+ -> 6-phospho-D-glucono-1,5-lactone + H+ + NADPH in the cytosol. Glucose-6-phosphate-1-dehydrogenase (g6p-A) (EC 1.1.1.49), no gene assigned.

Genes: BEWA_053800-t26_1-p1, BEWA_012440-t26_1-p1, BEWA_032630-t26_1-p1, BEWA_023820-t26_1-p1